gapfilled_cpd00001_c0 (C-CoMP-STC/GEM-mit1002): Valine, leucine and isoleucine degradation
Organism: an organism or community that the file does not name
23 reactions and 19 genes.
The model file names no subsystems; reactions are grouped by the subsystem or pathway that their identifiers have in BiGG, VMH, KEGG or MetaCyc, so a group may be only a fragment of its pathway.

reaction | equation | compartment | EC | gene rule | PMID
(2S,3S)-3-hydroxy-2-methylbutanoyl-CoA:NAD+ oxidoreductase | NAD + 2-methyl-3-hydroxy-butyryl-CoA <=> NADH + H+ + 2-Methylacetoacetyl-CoA | cytosol | 1.1.1.178, 1.1.1.35 | 1681 or 1248 or 555 | -
acetyl-CoA:propanoyl-CoA 2-C-acetyltransferase | Acetyl-CoA + Propionyl-CoA <=> CoA + 2-Methylacetoacetyl-CoA | cytosol | 2.3.1.16, 2.3.1.9 | 1682 or 554 or 1247 | -
2-methylpropanoyl-CoA:enzyme N6-(dihydrolipoyl)lysine S-(2-methylpropanoyl)transferase | Dihydrolipoamide + Isobutyryl-CoA <=> CoA + S-(2-Methylpropionyl)-dihydrolipoamide | cytosol | 2.3.1.168 | 1935 | -
rxn07431 | Lipoamide + 2-Methyl-1-hydroxypropyl-TPP <=> TPP + S-(2-Methylpropionyl)-dihydrolipoamide | cytosol | 1.2.4.4 | 1934 and 1933 | -
rxn07434 | TPP + H+ + 3MOP => CO2 + 2-Methyl-1-hydroxybutyl-TPP | cytosol | 1.2.4.4 | 1934 and 1933 | -
rxn07435 | Lipoamide + 2-Methyl-1-hydroxybutyl-TPP <=> TPP + S-(2-Methylbutanoyl)-dihydrolipoamide-E | cytosol | 1.2.4.4 | 1934 and 1933 | -
rxn07433 | Lipoamide + 3-Methyl-1-hydroxybutyl-TPP <=> TPP + S-(3-Methylbutanoyl)-dihydrolipoamide-E | cytosol | 1.2.4.4 | 1934 and 1933 | -
rxn07430 | TPP + H+ + 3-Methyl-2-oxobutanoate => CO2 + 2-Methyl-1-hydroxypropyl-TPP | cytosol | 1.2.4.4 | 1934 and 1933 | -
rxn07432 | TPP + H+ + 4MOP => CO2 + 3-Methyl-1-hydroxybutyl-TPP | cytosol | 1.2.4.4 | 1934 and 1933 | -
3-methylbutanoyl-CoA:enzyme N6-(dihydrolipoyl)lysine S-(3-methylbutanoyl)transferase | Dihydrolipoamide + Isovaleryl-CoA <=> CoA + S-(3-Methylbutanoyl)-dihydrolipoamide-E | cytosol | 2.3.1.168 | 1935 | -
(S)-2-methylbutanoyl-CoA:enzyme N6-(dihydrolipoyl)lysine S-(2-methylbutanoyl)transferase | Dihydrolipoamide + 2-Methylbutyryl-CoA <=> CoA + S-(2-Methylbutanoyl)-dihydrolipoamide-E | cytosol | 2.3.1.168 | 1935 | -
(S)-3-Hydroxy-3-methylglutaryl-CoA hydro-lyase (trans-3-methylglutaconyl-CoA-forming) | HMG-CoA <=> H2O + 3-Methylglutaconyl-CoA | cytosol | 4.2.1.18 | 1603 | -
L-Isoleucine:2-oxoglutarate aminotransferase | 2-Oxoglutarate + L-Isoleucine <=> L-Glutamate + 3MOP | cytosol | 2.6.1.42 | 359 | -
L-Valine:2-oxoglutarate aminotransferase | 2-Oxoglutarate + L-Valine <=> L-Glutamate + 3-Methyl-2-oxobutanoate | cytosol | 2.6.1.42, 2.6.1.6 | 359 | -
L-Leucine:2-oxoglutarate aminotransferase | 2-Oxoglutarate + L-Leucine <=> L-Glutamate + 4MOP | cytosol | 2.6.1.42, 2.6.1.6, 2.6.1.67 | 359 | -
L-leucine:NAD+ oxidoreductase(deaminating) | H2O + NAD + L-Leucine <=> NADH + NH3 + H+ + 4MOP | cytosol | 1.4.1.9 | 1120 | -
L-Valine:NAD+ oxidoreductase(deaminating) | H2O + NAD + L-Valine <=> NADH + NH3 + H+ + 3-Methyl-2-oxobutanoate | cytosol | 1.4.1.-, 1.4.1.23, 1.4.1.9 | 1120 | -
(S)-3-Hydroxyisobutyryl-CoA hydro-lyase | H2O + Methacrylyl-CoA <=> (S)-3-Hydroxyisobutyryl-CoA | cytosol | 4.2.1.17 | 1273 or 555 or 2174 or 1681 or 1248 or 2481 | -
(S)-3-Hydroxyisobutyryl-CoA hydrolase | H2O + (S)-3-Hydroxyisobutyryl-CoA => CoA + H+ + 3-Hydroxyisobutyrate | cytosol | 3.1.2.4 | 1900 | -
(2S,3S)-3-Hydroxy-2-methylbutanoyl-CoA hydro-liase | 2-methyl-3-hydroxy-butyryl-CoA <=> H2O + Tiglyl-CoA | cytosol | 4.2.1.17 | 1273 or 555 or 2174 or 1681 or 1248 or 2481 | -
3-Methylbutanoyl-CoA:(acceptor) 2,3-oxidoreductase | FADH2 + Dimethylacryloyl-CoA => FAD + H+ + Isovaleryl-CoA | cytosol | 1.3.8.4, 1.3.99.10, 1.3.99.3 | 1605 | -
3-Methylcrotonoyl-CoA:carbon-dioxide ligase (ADP-forming) | ATP + H2CO3 + Dimethylacryloyl-CoA => ADP + Phosphate + H+ + 3-Methylglutaconyl-CoA | cytosol | 6.4.1.4 | 1604 or 1602 | -
Propanoyl-CoA:carbon-dioxide ligase (ADP-forming) | ATP + Propionyl-CoA + H2CO3 => ADP + Phosphate + H+ + D-methylmalonyl-CoA | cytosol | 6.4.1.3 | - | -

Genes: 1934, 1933, 1900, 1681, 1248, 555, 1935, 1603, 359, 1120, 1273, 2174, 2481, 1605, 1604, 1602, 1682, 554, 1247